# Biosynthesis of unsaturated fatty acids - Stenotrophomonas sp. SBJS02
KEGG pathway stej01040
Organism: Stenotrophomonas sp. SBJS02 (Prokaryotes > Bacteria > other Gammaproteobacteria > Stenotrophomonas)
The steps and any description are KEGG's general ones. This genome's genes are matched to them by orthology.
Class: Metabolism > Lipid metabolism

## Reactions
* Palmitoyl-CoA => Hexadecanoic acid. Palmitoyl-CoA + H2O <=> CoA + Hexadecanoic acid (R01274, EC 3.1.2.2, 3.1.2.20, 3.1.2.-). Catalysed by acyl-CoA thioesterase I: FQS62_003560; acyl-CoA thioesterase II: tesB (FQS62_005950).
* Stearoyl-CoA => Oleoyl-CoA. Stearoyl-CoA + 2 Ferrocytochrome b5 + Oxygen + 2 H+ <=> Oleoyl-CoA + 2 Ferricytochrome b5 + 2 H2O (R02222, EC 1.14.19.1). Catalysed by stearoyl-CoA desaturase (Delta-9 desaturase): FQS62_000415, FQS62_010945.
* Links Stearoyl-CoA and Oleoyl-CoA. Stearoyl-CoA + NADPH + H+ + Oxygen <=> Oleoyl-CoA + NADP+ + 2 H2O (R12048, EC 1.14.19.-). Catalysed by NADPH-dependent stearoyl-CoA 9-desaturase: FQS62_013310; stearoyl-CoA 9-desaturase NADPH oxidoreductase: FQS62_013315.
* Palmitoyl-CoA => Palmitoleoyl-CoA. Palmitoyl-CoA + 2 Ferrocytochrome b5 + Oxygen + 2 H+ <=> Palmitoleoyl-CoA + 2 Ferricytochrome b5 + 2 H2O (R12173, EC 1.14.19.1). Catalysed by stearoyl-CoA desaturase (Delta-9 desaturase): FQS62_000415, FQS62_010945.
